One subsystem of AGORA2 Staphylococcus aureus M1544, a genome-scale metabolic model of Staphylococcus aureus M1544, version 2.01: 190 reactions and 147 genes (part 2 of 2).

89. Glycyl-L-proline transport via ABC system
   ATP [cytosol] + Glycylproline [extracellular space] + H2O [cytosol] -> ADP [cytosol] + Glycylproline [cytosol] + H+ [cytosol] + phosphate [cytosol]
   Genes: (UEK_RS11235 or UEK_RS11215) or (UEK_RS11205 or UEK_RS11245) or (UEK_RS11230 or UEK_RS11210) or UEK_RS04830 or (UEK_RS07395 or UEK_RS11220 or UEK_RS11225)

90. Glycyl-L-tyrosine transport via ABC system
   ATP [cytosol] + Glycyl-L-tyrosine [extracellular space] + H2O [cytosol] -> ADP [cytosol] + Glycyl-L-tyrosine [cytosol] + H+ [cytosol] + phosphate [cytosol]
   Genes: (UEK_RS11215 or UEK_RS11235) or (UEK_RS11245 or UEK_RS11205) or (UEK_RS11230 or UEK_RS11210) or UEK_RS04830 or (UEK_RS07395 or UEK_RS11220 or UEK_RS11225)

91. Glycine Reversible Transport via Proton Symport
   Glycine [extracellular space] + H+ [extracellular space] <-> Glycine [cytosol] + H+ [cytosol]
   Genes: 1158502.3.1676_7.peg or 1158502.3.2404_7.peg

92. H2O Transport via Diffusion
   H2O [extracellular space] <-> H2O [cytosol]

93. h2s transport (diffusion)
   Hydrogen sulfide [extracellular space] <-> Hydrogen sulfide [cytosol]

94. Heme transport via ABC system, EC 3.6.3.41
   ATP [cytosol] + H2O [cytosol] + Protoheme [extracellular space] -> ADP [cytosol] + H+ [cytosol] + Protoheme [cytosol] + phosphate [cytosol]
   Genes: UEK_RS03280 and UEK_RS03275 and (UEK_RS11785 or UEK_RS06770 or UEK_RS03285)

95. Mercury (Hg+2) ABC transporter
   ATP [cytosol] + H2O [cytosol] + Hg2+ [cytosol] -> ADP [cytosol] + H+ [cytosol] + Hg2+ [extracellular space] + phosphate [cytosol]
   Genes: UEK_RS05310

96. Transport of L-Histidine by Y+ Transporter
   L-histidine [cytosol] <-> L-histidine [extracellular space]
   Genes: 1158502.3.2283_16.peg

97. L-isoleucine reversible transport via proton symport
   H+ [extracellular space] + L-isoleucine [extracellular space] <-> H+ [cytosol] + L-isoleucine [cytosol]
   Genes: UEK_RS07130 or UEK_RS13860 or UEK_RS07760

98. Transport of L-Isoleucine  via Sodium Symport
   L-isoleucine [extracellular space] + Sodium [extracellular space] -> L-isoleucine [cytosol] + Sodium [cytosol]
   Genes: 1158502.3.1390_27.peg

99. Inosine Transport in via Proton Symport, Reversible
   H+ [extracellular space] + Inosine [extracellular space] <-> H+ [cytosol] + Inosine [cytosol]
   Genes: UEK_RS08890

100. Lactose transport via PEP:Pyr PTS, EC 2.8.3.1
   Lactose [extracellular space] + Phosphoenolpyruvate [cytosol] -> Lactose 6-phosphate [cytosol] + Pyruvate [cytosol]
   Genes: UEK_RS03355 or UEK_RS03360 or UEK_RS03355

101. L-leucine reversible transport via proton symport
   H+ [extracellular space] + L-leucine [extracellular space] <-> H+ [cytosol] + L-leucine [cytosol]
   Genes: UEK_RS07130 or UEK_RS07760 or UEK_RS13860

102. Transport of L-Leucine via Sodium Symport
   L-leucine [extracellular space] + Sodium [extracellular space] -> L-leucine [cytosol] + Sodium [cytosol]
   Genes: 1158502.3.1390_27.peg

103. L-lysine transport out via proton antiport (cytoplasm to extracellular)
   H+ [extracellular space] + L-lysine [cytosol] -> H+ [cytosol] + L-lysine [extracellular space]
   Genes: UEK_RS10365

104. L-Lactate Reversible Transport via Proton Symport
   H+ [extracellular space] + L-lactate [extracellular space] <-> H+ [cytosol] + L-lactate [cytosol]
   Genes: UEK_RS06745 or UEK_RS04260

105. na1[c]/malate symporter
   L-malate [extracellular space] + Sodium [extracellular space] <-> L-malate [cytosol] + Sodium [cytosol]
   Genes: UEK_RS06065

106. L-malate reversible transport via proton symport
   H+ [extracellular space] + L-malate [extracellular space] <-> H+ [cytosol] + L-malate [cytosol]
   Genes: UEK_RS06065

107. maltohexaose transport via ABC system
   ATP [cytosol] + H2O [cytosol] + Maltohexaose [extracellular space] -> ADP [cytosol] + H+ [cytosol] + Maltohexaose [cytosol] + phosphate [cytosol]
   Genes: UEK_RS07280 or UEK_RS07285 or UEK_RS07270 or UEK_RS07275

108. Maltotriose transport via ABC system, EC 3.6.3
   ATP [cytosol] + H2O [cytosol] + maltotriose [extracellular space] -> ADP [cytosol] + H+ [cytosol] + maltotriose [cytosol] + phosphate [cytosol]
   Genes: UEK_RS07275 and UEK_RS07280 and UEK_RS07270 and UEK_RS07285

109. maltose transport via ABC system, EC 3.6.3.19
   ATP [cytosol] + H2O [cytosol] + Maltose [extracellular space] -> ADP [cytosol] + H+ [cytosol] + Maltose [cytosol] + phosphate [cytosol]
   Genes: UEK_RS07270 or UEK_RS07270 or (UEK_RS07280 and UEK_RS07275 and UEK_RS07285)

110. maltose transport via PEP:Pyr PTS
   Maltose [extracellular space] + Phosphoenolpyruvate [cytosol] -> Maltose 6-phosphate [cytosol] + Pyruvate [cytosol]
   Genes: UEK_RS07430 and UEK_RS12030 and unknown gene and UEK_RS07430

111. Mannose-6-phosphate transport via phosphate antiport
   D-Mannose 6-phosphate [extracellular space] + 2 phosphate [cytosol] -> D-Mannose 6-phosphate [cytosol] + 2 phosphate [extracellular space]
   Genes: UEK_RS07310

112. mannose transport via ABC transporter
   ATP [cytosol] + H2O [cytosol] + D-Mannose [extracellular space] -> ADP [cytosol] + H+ [cytosol] + D-Mannose [cytosol] + phosphate [cytosol]

113. D-mannose transport via PEP:Pyr PTS
   D-Mannose [extracellular space] + Phosphoenolpyruvate [cytosol] -> D-Mannose 6-phosphate [cytosol] + Pyruvate [cytosol]
   Genes: UEK_RS05800 and unknown gene and UEK_RS05800 and UEK_RS05800 and UEK_RS12030

114. L-methionyl-L-alanine transport via ABC system
   ATP [cytosol] + H2O [cytosol] + L-methionyl-L-alanine [extracellular space] -> ADP [cytosol] + H+ [cytosol] + L-methionyl-L-alanine [cytosol] + phosphate [cytosol]
   Genes: (UEK_RS11215 or UEK_RS11235) or (UEK_RS11245 or UEK_RS11205) or (UEK_RS11210 or UEK_RS11230) or UEK_RS04830 or (UEK_RS11225 or UEK_RS11220 or UEK_RS07395)

115. D-methionine transport via ABC system
   ATP [cytosol] + H2O [cytosol] + D-Methionine [extracellular space] -> ADP [cytosol] + H+ [cytosol] + D-Methionine [cytosol] + phosphate [cytosol]
   Genes: (UEK_RS08440 or UEK_RS10435) and (UEK_RS10440 or UEK_RS08445) and unknown gene

116. L-methionine S-oxide transport via ABC system
   ATP [cytosol] + H2O [cytosol] + L-Methionine Sulfoxide [extracellular space] -> ADP [cytosol] + H+ [cytosol] + L-Methionine Sulfoxide [cytosol] + phosphate [cytosol]
   Genes: (UEK_RS10435 or UEK_RS08440) and unknown gene and (UEK_RS10440 or UEK_RS08445)

117. L-methionine R-oxide transport via ABC system
   ATP [cytosol] + H2O [cytosol] + L-methionine-R-sulfoxide [extracellular space] -> ADP [cytosol] + H+ [cytosol] + L-methionine-R-sulfoxide [cytosol] + phosphate [cytosol]
   Genes: (UEK_RS10440 or UEK_RS08445) and unknown gene and (UEK_RS08440 or UEK_RS10435)

118. L-methionine transport via ABC system
   ATP [cytosol] + H2O [cytosol] + L-methionine [extracellular space] -> ADP [cytosol] + H+ [cytosol] + L-methionine [cytosol] + phosphate [cytosol]
   Genes: 1158502.3.2648_28.peg or 1158502.3.2650_26.peg or 1158502.3.380_23.peg or 1158502.3.381_24.peg or 1158502.3.736_23.peg

119. L-methionine reversible transport via proton symport
   H+ [extracellular space] + L-methionine [extracellular space] <-> H+ [cytosol] + L-methionine [cytosol]
   Genes: 1158502.3.2293.peg

120. Menaquinone Secretion/ Uptake (Menaquinone 8)
   Menaquinone 8 [cytosol] <-> Menaquinone 8 [extracellular space]

121. mannitol transport via PEP:Pyr PTS
   D-Mannitol [extracellular space] + Phosphoenolpyruvate [cytosol] -> D-Mannitol 1-phosphate [cytosol] + Pyruvate [cytosol]
   Genes: unknown gene and UEK_RS17960 and UEK_RS17960 and UEK_RS12030 and UEK_RS17970

122. manganese transport via ABC system, EC 3.6.3.35
   ATP [cytosol] + H2O [cytosol] + Mn2+ [extracellular space] -> ADP [cytosol] + H+ [cytosol] + Mn2+ [cytosol] + phosphate [cytosol]
   Genes: UEK_RS09445 and unknown gene and UEK_RS09450 and UEK_RS09455

123. manganese transport in via proton symport
   H+ [extracellular space] + Mn2+ [extracellular space] -> H+ [cytosol] + Mn2+ [cytosol]
   Genes: UEK_RS12140

124. Menaquinone 7 secretion
   Menaquinone 7 [cytosol] -> Menaquinone 7 [extracellular space]

125. Nicotinic acid transport by proton symport reversible
   H+ [cytosol] + Nicotinate [cytosol] <-> H+ [extracellular space] + Nicotinate [extracellular space]

126. sodium transport out via proton antiport
   H+ [extracellular space] + Sodium [cytosol] -> H+ [cytosol] + Sodium [extracellular space]
   Genes: (UEK_RS09435 or UEK_RS11315 or UEK_RS04665) or (UEK_RS03915 and (UEK_RS04665 or UEK_RS11315 or UEK_RS09435))

127. Nicotinamide transport by proton symport reversible
   H+ [cytosol] + Nicotinamide [cytosol] <-> H+ [extracellular space] + Nicotinamide [extracellular space]

128. Transport of Ammonium ion, EC 3.2.1.18
   Ammonium [extracellular space] <-> Ammonium [cytosol]

129. nickel transport via ABC system, EC 3.6.3.24
   ATP [cytosol] + H2O [cytosol] + nickel [extracellular space] -> ADP [cytosol] + H+ [cytosol] + nickel [cytosol] + phosphate [cytosol]
   Genes: UEK_RS06080

130. nitrate transport in via proton symport
   H+ [extracellular space] + Nitrate [extracellular space] -> H+ [cytosol] + Nitrate [cytosol]
   Genes: UEK_RS04370

131. nitrate transport in via nitrite antiport
   Nitrite [cytosol] + Nitrate [extracellular space] -> Nitrite [extracellular space] + Nitrate [cytosol]
   Genes: 1158502.3.2355_15.peg

132. O2 transport in via diffusion
   O2 [extracellular space] -> O2 [cytosol]

133. Lead (Pb+2) ABC transporter
   ATP [cytosol] + H2O [cytosol] + Lead [cytosol] -> ADP [cytosol] + H+ [cytosol] + Lead [extracellular space] + phosphate [cytosol]
   Genes: UEK_RS05310

134. pimelate transport via diffusion, reversible
   Pimelate [extracellular space] <-> Pimelate [cytosol]

135. phosphate transport via ABC system, EC 3.6.3.27
   ATP [cytosol] + H2O [cytosol] + phosphate [extracellular space] -> ADP [cytosol] + H+ [cytosol] + 2 phosphate [cytosol]
   Genes: UEK_RS13760 and UEK_RS13755 and UEK_RS13750 and UEK_RS13745

136. PIt6b irreversible
   H+ [extracellular space] + phosphate [extracellular space] -> H+ [cytosol] + phosphate [cytosol]
   Genes: UEK_RS09620

137. PIt7ir
   3 Sodium [extracellular space] + phosphate [extracellular space] -> 3 Sodium [cytosol] + phosphate [cytosol]
   Genes: UEK_RS06720

138. Pantothenate sodium symporter
   Sodium [extracellular space] + (R)-Pantothenate [extracellular space] -> Sodium [cytosol] + (R)-Pantothenate [cytosol]
   Genes: 1158502.3.1890_1.peg

139. Diphosphate export via proton symport
   H+ [cytosol] + Diphosphate [cytosol] -> H+ [extracellular space] + Diphosphate [extracellular space]
   Genes: UEK_RS09620

140. Transport of Proline via Pat4
   L-proline [extracellular space] <-> L-proline [cytosol]
   Genes: UEK_RS09155

141. L proline transport in via proton symport
   H+ [extracellular space] + L-proline [extracellular space] -> H+ [cytosol] + L-proline [cytosol]
   Genes: UEK_RS09155

142. Na+/Proline-L Symporter
   Sodium [extracellular space] + L-proline [extracellular space] -> Sodium [cytosol] + L-proline [cytosol]
   Genes: UEK_RS16740

143. Putrescine-ABC transport, EC 3.6.3.31
   ATP [cytosol] + H2O [cytosol] + Putrescine [extracellular space] -> ADP [cytosol] + H+ [cytosol] + phosphate [cytosol] + Putrescine [cytosol]
   Genes: UEK_RS12120 and unknown gene and UEK_RS12115 and UEK_RS12110 and unknown genes and UEK_RS12125

144. riboflavin transport in via proton symport reversible
   H+ [extracellular space] + Riboflavin [extracellular space] <-> H+ [cytosol] + Riboflavin [cytosol]
   Genes: UEK_RS14280

145. salicin transport via PEP:Pyr PTS
   Phosphoenolpyruvate [cytosol] + Salicin [extracellular space] -> Pyruvate [cytosol] + Salicin 6-phosphate [cytosol]
   Genes: unknown gene and UEK_RS12030 and unknown genes

146. D sorbitol transport via PEPPyr PTS
   Phosphoenolpyruvate [cytosol] + D-glucitol [extracellular space] -> Pyruvate [cytosol] + D-Sorbitol 6-phosphate [cytosol]
   Genes: unknown genes and UEK_RS12030 and unknown genes

147. L-serine reversible transport via proton symport
   H+ [extracellular space] + L-serine [extracellular space] <-> H+ [cytosol] + L-serine [cytosol]
   Genes: UEK_RS15375 or UEK_RS04660

148. Siroheme transport via ABC system
   ATP [cytosol] + H2O [cytosol] + Siroheme [extracellular space] -> ADP [cytosol] + H+ [cytosol] + phosphate [cytosol] + Siroheme [cytosol]

149. sulfate transport in via proton symport
   H+ [extracellular space] + sulfate [extracellular space] <-> H+ [cytosol] + sulfate [cytosol]

150. spermidine transport via ABC system, EC 3.6.3.31
   ATP [cytosol] + H2O [cytosol] + Spermidine [extracellular space] -> ADP [cytosol] + H+ [cytosol] + phosphate [cytosol] + Spermidine [cytosol]
   Genes: UEK_RS12125 and unknown genes and UEK_RS12110 and UEK_RS12115 and unknown gene and UEK_RS12120

151. succinate transport via proton symport
   H+ [extracellular space] + Succinate [extracellular space] <-> H+ [cytosol] + Succinate [cytosol]

152. sucrose transport via PEP:Pyr PTS, EC 2.7.1.69
   Phosphoenolpyruvate [cytosol] + Sucrose [extracellular space] -> Pyruvate [cytosol] + Sucrose 6-phosphate [cytosol]
   Genes: UEK_RS04325 and unknown gene and UEK_RS04325 and UEK_RS12030

153. Thymidine Transport in via Proton Symport Reversible
   H+ [extracellular space] + Thymidine [extracellular space] <-> H+ [cytosol] + Thymidine [cytosol]
   Genes: UEK_RS08890

154. Thymidine Transport in via Sodium Symport
   Sodium [extracellular space] + Thymidine [extracellular space] -> Sodium [cytosol] + Thymidine [cytosol]
   Genes: UEK_RS07800

155. thiamine transport via ABC system
   ATP [cytosol] + H2O [cytosol] + Thiamin [extracellular space] -> ADP [cytosol] + H+ [cytosol] + phosphate [cytosol] + Thiamin [cytosol]

156. Thiamine Transprot (Passive - Red Blood Cell)
   Thiamin [extracellular space] <-> Thiamin [cytosol]

157. Trimethylamine N-oxide transport via proton symport, reversible
   H+ [extracellular space] + Trimethylamine N-oxide [extracellular space] <-> H+ [cytosol] + Trimethylamine N-oxide [cytosol]

158. Trimethylamine transport via proton symport, reversible
   H+ [extracellular space] + trimethylamine [extracellular space] <-> H+ [cytosol] + trimethylamine [cytosol]

159. trehalose transport via PEP:Pyr PTS, EC 2.7.1.69
   Phosphoenolpyruvate [cytosol] + Trehalose [extracellular space] -> Pyruvate [cytosol] + alpha,alpha-Trehalose 6-phosphate [cytosol]
   Genes: UEK_RS12030 and UEK_RS08500 and unknown gene and UEK_RS08500

160. uracil transport in via proton symport
   H+ [extracellular space] + uracil [extracellular space] -> H+ [cytosol] + uracil [cytosol]
   Genes: UEK_RS12750

161. Urea Transport via Facilitate Diffusion
   Urea [extracellular space] <-> Urea [cytosol]
   Genes: UEK_RS03840

162. Uridine Transport in via Proton Symport Reversible
   H+ [extracellular space] + Uridine [extracellular space] <-> H+ [cytosol] + Uridine [cytosol]
   Genes: UEK_RS08890

163. Uridine Transport in via Sodium Symport
   Sodium [extracellular space] + Uridine [extracellular space] -> Sodium [cytosol] + Uridine [cytosol]
   Genes: UEK_RS07800

164. L-valine reversible transport via proton symport
   H+ [extracellular space] + L-valine [extracellular space] <-> H+ [cytosol] + L-valine [cytosol]
   Genes: UEK_RS07130 or UEK_RS07760 or UEK_RS13860

165. L-Valine Transport in via Sodium Symport
   Sodium [extracellular space] + L-valine [extracellular space] -> Sodium [cytosol] + L-valine [cytosol]
   Genes: 1158502.3.1390_27.peg

166. xanthine transport in via proton symport
   H+ [extracellular space] + Xanthine [extracellular space] -> H+ [cytosol] + Xanthine [cytosol]
   Genes: 1158502.3.333.peg

167. zinc transport via ABC system, EC 3.6.3.5
   ATP [cytosol] + H2O [cytosol] + Zinc [extracellular space] -> ADP [cytosol] + H+ [cytosol] + phosphate [cytosol] + Zinc [cytosol]
   Genes: UEK_RS14650 and unknown gene and UEK_RS14645

168. Major Facilitator (Mfs) Tcdb:2.A.18.6.3
   L-glutamate [extracellular space] + Sodium [extracellular space] -> L-glutamate [cytosol] + Sodium [cytosol]
   Genes: UEK_RS04145

169. Free Diffusion
   formaldehyde [extracellular space] <-> formaldehyde [cytosol]

170. Major Facilitator(MFS) TCDB:2.A.1.14.6
   Chloride [extracellular space] <-> Chloride [cytosol]

171. 7-Aminoclonazepam transport, reversible, hypothetical reaction
   7-Aminoclonazepam [extracellular space] <-> 7-Aminoclonazepam [cytosol]

172. 7-Amino Nitrozepam transport, reversible, hypothetical reaction
   7-Amino Nitrozepam [extracellular space] <-> 7-Amino Nitrozepam [cytosol]

173. Chloramphenicol transport, reversible, hypothetical reaction
   Chloramphenicol [extracellular space] <-> Chloramphenicol [cytosol]

174. Clonazepam transport, reversible, hypothetical reaction
   Clonazepam [extracellular space] <-> Clonazepam [cytosol]

175. Nitrosochloramphenicol transport, reversible, hypothetical reaction
   Nitrosochloramphenicol [extracellular space] <-> Nitrosochloramphenicol [cytosol]

176. Nitrazepam transport, reversible, hypothetical reaction
   Nitrazepam, Benzalin, Neozepam [extracellular space] <-> Nitrazepam, Benzalin, Neozepam [cytosol]

177. Adenosylcobalamin transport via ABC system
   Adenosylcobalamin [extracellular space] + ATP [cytosol] + H2O [cytosol] -> Adenosylcobalamin [cytosol] + ADP [cytosol] + H+ [cytosol] + phosphate [cytosol]
   Genes: 1158502.3.2144_55.peg or 1158502.3.533_55.peg

178. Release of B12 by SIMPle Diffusion
   Adenosylcobalamin [cytosol] -> Adenosylcobalamin [extracellular space]

179. Cob(1)alamin transport via ABC system, EC 3.6.3.33
   ATP [cytosol] + Cob(I)alamin [extracellular space] + H2O [cytosol] -> ADP [cytosol] + Cob(I)alamin [cytosol] + H+ [cytosol] + phosphate [cytosol]

180. Cobalamin secretion
   Cob(I)alamin [cytosol] -> Cob(I)alamin [extracellular space]

181. Copper transport via ABC system, EC 3.6.3.4
   ATP [cytosol] + Cu2+ [extracellular space] + H2O [cytosol] -> ADP [cytosol] + Cu2+ [cytosol] + H+ [cytosol] + phosphate [cytosol]
   Genes: UEK_RS05310

182. Copper export via ATPase, EC 3.6.3, 3.6.3.4
   ATP [cytosol] + Cu2+ [cytosol] + H2O [cytosol] -> ADP [cytosol] + Cu2+ [extracellular space] + H+ [cytosol] + phosphate [cytosol]
   Genes: UEK_RS05310

183. H+/K+ Gastric/Non-Gastric P-ATPase And ABC ATPase, EC 3.6.3.10, 3.6.3.12
   ATP [cytosol] + H2O [cytosol] + potassium [extracellular space] -> ADP [cytosol] + H+ [extracellular space] + potassium [cytosol] + phosphate [cytosol]
   Genes: (UEK_RS06570 or UEK_RS17560) or (UEK_RS06565 or UEK_RS17565) or (UEK_RS17555 or UEK_RS06575)

184. potassium transport via uniport reversible (facilitated diffusion)
   potassium [extracellular space] <-> potassium [cytosol]

185. potassium proton antiporter irreversible
   H+ [extracellular space] + potassium [cytosol] -> H+ [cytosol] + potassium [extracellular space]
   Genes: UEK_RS12050

186. ammonium transport out via K+ antiport
   potassium [cytosol] + Ammonium [extracellular space] -> potassium [extracellular space] + Ammonium [cytosol]
   Genes: UEK_RS17360

187. magnesium transport via ABC system, EC 3.6.3.2
   ATP [cytosol] + H2O [cytosol] + magnesium [extracellular space] -> ADP [cytosol] + H+ [cytosol] + magnesium [cytosol] + phosphate [cytosol]

188. magnesium transport in/out via permease (no H+)
   magnesium [cytosol] <-> magnesium [extracellular space]
   Genes: UEK_RS04320 or UEK_RS04155

189. D-ribose transport out via ABC system
   ATP [cytosol] + H2O [cytosol] + D-ribose [cytosol] -> ADP [cytosol] + H+ [cytosol] + phosphate [cytosol] + D-ribose [extracellular space]
   Genes: UEK_RS07575 and unknown genes

190. D-ribose transport via ABC system, EC 3.6.3.17
   ATP [cytosol] + H2O [cytosol] + D-ribose [extracellular space] -> ADP [cytosol] + H+ [cytosol] + phosphate [cytosol] + D-ribose [cytosol]
   Genes: unknown genes and UEK_RS07575 and unknown gene) or UEK_RS07580

Subsystem: Transport, extracellular